2026098.4 (emmamglass/bacterialvaginosis_interactions): Reactions with no subsystem
Organism: Bifidobacteriaceae bacterium NR026
84 reactions and 42 genes.
Identifiers like gvh:HMPREF9231_1173 are KEGG genes, often of other species, which seem to stand in for this genome's matching genes.

reaction | equation | compartment | EC | gene rule | PMID
Se-Adenosylselenohomocysteine hydrolase | Se-Adenosylselenohomocysteine + H2O <-> Selenohomocysteine + Adenosine | cytosol | 3.3.1.1 | gvh:HMPREF9231_1173 | -
Alpha-Amylase, Amy3, Putative / 1,4-Alpha-D-Glucan Glucanohydrolase, Putative | Starch <-> Dextrin | cytosol | 3.2.1.1 | gvg:HMPREF0421_20579 or gvg:HMPREF0421_20243 | -
ATP:adenylylsulfate 3'-phosphotransferase | Adenylylselenate + ATP <-> 3'-Phosphoadenylylselenate + ADP + H+ | cytosol | 2.7.1.25 | pmob:HG718_01310 or rpd:RPD_1153 or gak:X907_0578 or rpe:RPE_1761 or abq:ABAZ39_06030 or azt:TSH58p_03810 | -
rxn11637 | NADPH + 3'-Phosphoadenylylselenate <-> NADP + Adenosine 3-5-bisphosphate + H+ + Selenite | cytosol | - | - | -
3'(2'),5'-BISPHOSPHATE-NUCLEOTIDASE-RXN | Adenosine 3-5-bisphosphate + H2O -> Phosphate + AMP | cytosol | 3.1.3.7 | dal:Dalk_2742 or gvg:HMPREF0421_20492 or kst:KSMBR1_2007 | -
Hydrogen-sulfide:ferredoxin oxidoreductase | 3 H2O + Selenide + 6 Oxidizedferredoxin <-> 7 H+ + Selenite + 6 Reducedferredoxin | cytosol | 1.8.7.1 | - | -
Hydrogen selenide:NADP+ oxidoreductase | 3 H2O + 3 NADPH + Selenide <-> 3 NADP + 10 H+ + Selenite | cytosol | 1.8.1.2 | - | -
N-Acetylmuramoyl-Ala amidohydrolase | N-Acetylmuramoyl-Ala + H2O <-> N-Acetyl-D-muramoate + L-Alanine | cytosol | 3.5.1.28 | aft:BBF96_05200 or lpar:FAM21731_01288 or cth:Cthe_0605 or aur:HMPREF9243_1865 | -
aminopeptidase (ala-his) | L-ala-L-his + H2O <-> L-Histidine + L-Alanine | cytosol | - | - | -
aminopeptidase (met-ala) | L-met-L-ala + H2O <-> L-Alanine + L-Methionine | cytosol | - | - | -
Protein biosynthesis | 0.5 L-Alanine + 0.25 L-Arginine + 0.5 L-Asparagine + 0.5 L-Aspartate + 0.05 L-Cysteine + 0.25 L-Glutamine + 0.5 L-Glutamate + 0.5 Glycine + 0.05 L-Histidine + 0.5 L-Isoleucine + 0.5 L-Leucine + 0.5 L-Lysine + 0.25 L-Methionine + 0.5 L-Phenylalanine + 0.25 L-Proline + 0.5 L-Serine + 0.5 L-Threonine + 0.05 L-Tryptophan + 0.25 L-Tyrosine + 0.5 L-Valine + H2O + 20 ATP -> Protein biosynthesis + 20 ADP + 20 Phosphate | cytosol | - | - | -
Biomass Reaction | 0.4 Protein biosynthesis + 0.15 RNA transcription + 0.05 DNA replication + 0.05 Lipid + 0.2 Cell Wall polymer + 0.2 Cofactor Pool + 20 H2O + 20 ATP -> Biomass + 20 ADP + 20 Phosphate | cytosol | - | - | -
aminopeptidase (ala-leu) | L-ala-L-leu + H2O <-> L-Alanine + L-Leucine | cytosol | - | - | -
aminopeptidase (ala-gln) | L-ala-L-gln + H2O <-> L-Alanine + L-Glutamine | cytosol | - | - | -
para-aminobenzoate synthetase component II | L-Glutamine + Chorismate -> ABEE + Pyruvate + L-Glutamate + H+ | cytosol | - | - | -
(S)-2-Acetolactate pyruvate-lyase (carboxylating) | 2-Hydroxyethyl-ThPP + Pyruvate <-> TPP + (2S)-2-hydroxy-2-methyl-3-oxobutanoate | cytosol | 2.2.1.6 | gvg:HMPREF0421_20896 | -
(S)-2-Aceto-2-hydroxybutanoate pyruvate-lyase (carboxylating) | 2-Oxobutyrate + 2-Hydroxyethyl-ThPP <-> 2-Aceto-2-hydroxybutanoate + TPP | cytosol | 2.2.1.6 | gvg:HMPREF0421_20896 | -
2-Acetolactate pyruvate-lyase (carboxylating) | Pyruvate + 2-Hydroxyethyl-ThPP <-> TPP + ALCTT | cytosol | 2.2.1.6 | gvg:HMPREF0421_20896 | -
Pyruvate Oxidase (2) | H2O + 1.5 O2 + Phosphate + Pyruvate + H+ <-> CO2 + 2 H2O2 + Acetylphosphate | cytosol | - | - | -
Cofactor Pool | 0.005 Mn2+ + 0.005 Fe2+ + 0.005 K+ + 0.005 BIOT + 0.005 PAN + 0.005 Pyridoxol + 0.005 Folate + 0.005 Nicotinamide + 0.005 ABEE + 0.005 Riboflavin + 0.005 Thiamin + 0.005 Co2+ + 0.005 Mg + 0.005 Na+ + 0.005 Ca2+ + 0.005 Cl- + 0.005 Acetyl-CoA + 0.0005 CoA + 0.0005 FAD + 0.005 NAD + 0.005 NADH + 0.005 NADP + 0.005 NADPH + 0.005 ATP + 0.005 ADP + 0.5 Phosphate + 0.005 PPi + 0.005 GTP + 0.005 GDP -> Cofactor Pool | cytosol | - | - | -
R05617_c | 14 Farnesylfarnesylgeraniol + 37 1-4-Dihydroxy-2-naphthoate <-> 47 2dmmq7 + 27 CO2 + 14 PPi + 135 H+ | cytosol | - | gvh:HMPREF9231_0993 | -
Monocarboxylic acid amide amidohydrolase | Monocarboxylic acid amide + H2O <-> Carboxylic acid + NH3 | cytosol | 3.5.1.4 | vei:Veis_0353 or lagg:B0E33_10030 | -
Os03g0599800 protein | UDP-L-arabinofuranose <-> UDP-L-arabinose | cytosol | 5.4.99.30 | gvg:HMPREF0421_20414 or lacy:A4V08_23345 | -
Glucose 6-Phosphate Dehydrogenase (G6P-A) | 6-O-phosphonato-alpha-D-glucopyranose + NADP <-> NADPH + H+ + 6-phospho-D-glucono-1-5-lactone | cytosol | 1.1.1.49 | gvg:HMPREF0421_21326 | -
Cyanoglycoside glucohydrolase | Cyanoglycoside + H2O <-> Cyanohydrin + D-Glucose | cytosol | 3.2.1.21 | now:GBF35_11770 | -
B-Galactosidase | Galactose + D-Glucose -> LACT + H2O | cytosol | 3.2.1.108, 3.2.1.23 | lrs:PX52LOC_03356 | -
CTP:tRNA cytidylyltransferase | tRNA with a 3' cytidine + CTP <-> tRNA with a 3' CC + PPi + H+ | cytosol | 2.7.7.72 | chu:CHU_2535 or pwo:UX70_C0001G1001 | -
ATP:tRNA adenylyltransferase | tRNA with a 3' CC + ATP <-> tRNA with a 3' CCA end + PPi + H+ | cytosol | 2.7.7.72 | chu:CHU_2535 or pwo:UX70_C0001G1001 | -
O3-Acetyl-L-serine acetate-lyase (adding hydrogen sulfide) | H2S2O3 + O-Acetyl-L-serine + trdrd <-> Sulfite + Acetate + H+ + L-Cysteine + trdox | cytosol | 2.5.1.47, 2.5.1.49 | pfla:Pflav_073950 or gvg:HMPREF0421_21031 | -
Citrate Oxaloacetate-Lyase (Forming Acetate From The Pro-S Carboxymethyl Group Of Citrate) | Citrate <-> Acetate + Oxaloacetate | cytosol | 4.1.3.6 | - | -
Hydrogen Sulfide Nadp Oxidoreductase | 3 H2O + NADP + H2S <-> NADPH + 5 H+ + Sulfite | cytosol | - | - | -
Amp,Sulfite:Thioredoxin-Disulfide Oxidoreductase(Adenosine-5'-Phosphosulfate-Forming) | APS + trdrd <-> AMP + H+ + Sulfite + trdox | cytosol | 1.8.4.10 | - | -
biotin synthase (ala-L producing) | Dethiobiotin + L-Cysteine -> L-Alanine + 2 H+ + BIOT | cytosol | - | - | -
Atp:L-Selenomethione S-Adenosyltransferase | H2O + ATP + Selenomethionine <-> Se-Adenosylselenomethionine + Phosphate + PPi + H+ | cytosol | 2.5.1.6 | gvh:HMPREF9231_0802 | -
ATP:N-acetyl-D-glucosamine 1-phosphotransferase | ATP + N-Acetyl-beta-D-glucosamine <-> 2-acetamido-2-deoxy-1-O-phosphonato-alpha-D-glucopyranose + ADP + H+ | cytosol | 2.7.1.162 | mro:MROS_1678 or cgrn:4412665_01849 | -
Pled | 2 GTP <-> cdiGMP + 2 PPi + 2 H+ | cytosol | 2.7.7.65 | dto:TOL2_C38020 or tjr:TherJR_1765 or bmx:BMS_2753 or pcay:FRD00_28285 or mbu:Mbur_1899 | -
tRNA-guanine:queuine tRNA-ribosyltransferase | Base Q + tRNA guanine <-> tRNA queuine + Guanine | cytosol | 2.4.2.29 | gvh:HMPREF9231_0066 | -
dTDPglucose 4-epimerase | dTDPglucose <-> dTDP-galactose | cytosol | 5.1.3.2 | con:TQ29_09885 or gva:HMPREF0424_1119 | -
Fructokinase | ATP + D-Fructose <-> ADP + H+ + D-fructose-6-phosphate | cytosol | 2.7.1.1, 2.7.1.4 | gvh:HMPREF9231_0350 | -
biotin carboxylase | ATP + H2CO3 + Holo-[carboxylase] <-> Carboxybiotin-carboxyl-carrier protein + ADP + Phosphate + H+ | cytosol | 6.3.4.14 | gvg:HMPREF0421_21230 | -
UDP-N-acetylmuramate:L-alanyl-gamma-D-glutamyl-meso-diaminopimelate-D-alanine ligase | L-alanine-D-glutamate-meso-2,6-diaminoheptanedioate-D-alanine + ATP + UDP-MurNAc <-> UDP-N-acetylmuramoyl-L-alanyl-D-gamma-glutamyl-meso-2,6-diaminopimelate-D-alanine + ADP + Phosphate + H+ | cytosol | - | - | -
UDP-N-acetylmuramoyl-L-alanyl-D-gamma-glutamyl-meso-2,6-diaminopimelate-D-alanine L,D-carboxypeptidase | UDP-N-acetylmuramoyl-L-alanyl-D-gamma-glutamyl-meso-2,6-diaminopimelate-D-alanine + H2O <-> D-Alanine + UDP-N-acetylmuramoyl-L-alanyl-D-gamma-glutamyl-meso-2-6-diaminopimelate | cytosol | - | - | -
acyl carrier protein synthase, mitochondrial | H2O + CoA -> Adenosine 3-5-bisphosphate + 2 H+ + Phosphopantetheine | cytosol | - | - | -
5',5'''-P-1,P-4-tetraphosphate phosphorylase | ADP + GTP + H+ <-> H2O + Phosphate + AppppA | cytosol | - | - | -
myristoyl-UDP-glucosyltransferase (monoglucosyl) | 1,2-Diacyl-sn-glycerol ditetradecanoyl + UDP-glucose <-> UDP + Monoglucosyl-1,2 dimyristoylglycerol | cytosol | - | - | -
myristoyl-UDP-glucosyltransferase (diglucosyl) | Monoglucosyl-1,2 dimyristoylglycerol + UDP-glucose <-> Diglucosyl-1,2 dimyristoylglycerol + UDP | cytosol | - | - | -
Lipid composition | 0.005 Phosphatidylglycerophosphate ditetradecanoyl + 0.005 Diglucosyl-1,2 dipalmitoylglycerol + 0.005 Monoglucosyl-1,2 dipalmitoylglycerol + 0.005 Phosphatidylglycerophosphate dihexadecanoyl + 0.005 Phosphatidylglycerol dioctadecanoyl + 0.005 Diglucosyl-1,2 dimyristoylglycerol + 0.005 Monoglucosyl-1,2 dimyristoylglycerol -> Lipid | cytosol | - | - | -
Phospholipase A2 (phosphatidylglycerol, n-C18:0) (periplasm) | Phosphatidylglycerol dioctadecanoyl + H2O <-> 1-Acyl-sn-glycero-3-phosphoglycerol octadecanoyl + H+ + ocdca | cytosol | 3.1.1.4 | - | -
Lysophospholipase L1 (2-acylglycerophosphoglycerol, n-C18:0) (periplasm) | 1-Acyl-sn-glycero-3-phosphoglycerol octadecanoyl + H2O <-> H+ + ocdca + Glycerophosphoglycerol | cytosol | 3.1.1.5 | - | -
Fatty acid oxidation (double bond on odd num. carbon), peroxisomal | Tetradecenoyl-CoA + 6 H2O + 6 NAD + 5 O2 + 6 CoA <-> 6 NADH + 7 Acetyl-CoA + 5 H2O2 + 7 H+ | cytosol | - | - | -
fatty acid oxidation (tetradecansoyl-CoA), peroxisomal | 3 H2O + 3 NAD + 3 O2 + 3 CoA + Lignoceroyl-CoA <-> 3 NADH + 3 Acetyl-CoA + 3 H2O2 + 3 H+ + strcoa | cytosol | - | - | -
DNA replication | dATP + 0.5 dCTP + TTP + 0.5 dGTP + 4 ATP + H2O -> DNA replication + 4 ADP + 4 Phosphate + PPi | cytosol | - | - | -
CDP-Diacylglycerol pyrophostatase (n-C14:0) | CDP-1,2-ditetradecanoylglycerol + H2O <-> 1,2-ditetradecanoyl-sn-glycerol 3-phosphate + CMP + H+ | cytosol | 3.6.1.26 | - | -
1-tetradecanoyl-sn-glycerol 3-phosphate O-acyltransferase (n-C14:0) | 1-tetradecanoyl-sn-glycerol 3-phosphate + H+ + Myristoyl-ACP <-> 1,2-ditetradecanoyl-sn-glycerol 3-phosphate + ACP | cytosol | 2.3.1.51 | - | -
glycerol-3-phosphate acyltransferase (C14:0) | Glycerol-3-phosphate + Myristoyl-ACP <-> 1-tetradecanoyl-sn-glycerol 3-phosphate + ACP | cytosol | 2.3.1.15 | - | -
diacylglycerol kinase (n-C14:0) | ATP + 1,2-Diacyl-sn-glycerol ditetradecanoyl <-> ADP + 1,2-ditetradecanoyl-sn-glycerol 3-phosphate | cytosol | 2.7.1.107 | - | -
fatty-acid--CoA ligase (n-C24:0), peroxisomal | tetracosanoate + ATP + CoA -> Lignoceroyl-CoA + PPi + AMP + H+ | cytosol | - | - | -
L-Aspartate:ammonia ligase (ADP-forming) | ATP + NH3 + L-Aspartate -> L-Asparagine + ADP + Phosphate + H+ | cytosol | 6.3.1.4 | - | -
Protoporphyrinogen oxidase | 3 O2 + 6 H+ + ProtoporphyrinogenIX <-> 6 H2O + Protoporphyrin | cytosol | 1.3.3.4 | - | -
protoporphyrinogen oxidase anaerobic | ProtoporphyrinogenIX <-> 6 H+ + Protoporphyrin | cytosol | - | - | -
rxn11511 | H2O + Fructoselysine 6-phosphate <-> L-Lysine + D-glucose-6-phosphate | cytosol | 3.5.-.- | - | -
Peptidoglycan synthesis | Undecaprenyl-diphospho-N-acetylmuramoyl-(N-acetylglucosamine)-L-alanyl-gamma-D-glutamyl-L-lysyl-D-alanyl-D-alanine + Undecaprenyl-diphospho-N-acetylmuramoyl--N-acetylglucosamine-L-ala-D-glu-meso-2-6-diaminopimeloyl-D-ala-D-ala + 4 ATP + H2O -> generic peptidoglycan (mass) + Bactoprenyl diphosphate + 0.5 D-Alanine + 4 ADP + 4 Phosphate | cytosol | - | - | -
undecaprenyl-diphosphate synthase | (E,E,E,E,E,E,E,Z,Z) Decaprenyl diphosphate + Isopentenyldiphosphate <-> PPi + H+ + Bactoprenyl diphosphate | cytosol | - | - | -
Gram positive cell wall biosynthesis | 0.05 Teichoic acid + 1.5 generic peptidoglycan (mass) -> Cell Wall polymer | cytosol | - | - | -
RNA transcription | 0.5 CTP + 0.5 UTP + 2 ATP + 0.5 GTP + H2O -> RNA transcription + 2 ADP + 2 Phosphate + PPi | cytosol | - | - | -
Nicotinate Nucleotide Pyrophosphate Phosphoribosyltransferase Carboxylating | 3 Quinolinate + H+ + 5 PRPP -> 6 PPi + 13 CO + 3 Nicotinate ribonucleotide | cytosol | - | - | -
Decaprenyl diphosphate synthase | 7 Isopentenyldiphosphate + Farnesyldiphosphate <-> 7 PPi + 7 H+ + (E,E,E,E,E,E,E,Z,Z) Decaprenyl diphosphate | cytosol | - | - | -
diacylglycerol kinase (n-C16:0) | 1,2-Diacyl-sn-glycerol dihexadecanoyl + ATP <-> ADP + 1,2-dihexadecanoyl-sn-glycerol 3-phosphate | cytosol | 2.7.1.107 | - | -
Phospholipase A1 (phosphatidate, n-C16:0) (periplasm) | 1,2-dihexadecanoyl-sn-glycerol 3-phosphate + H2O <-> H+ + Palmitate + 2-hexadecanoyl-sn-glycerol 3-phosphate | cytosol | 3.1.1.32 | - | -
Lysophospholipase L2 (2-acylglycerophosphotidate, n-C16:0) | 2-hexadecanoyl-sn-glycerol 3-phosphate + H2O <-> 2 H+ + Glycerol-3-phosphate + Palmitate | cytosol | 3.1.1.5 | - | -
Phosphatidylglycerol synthase (n-C16:0) | CDP-1,2-dihexadecanoylglycerol + Glycerol-3-phosphate <-> Phosphatidylglycerophosphate dihexadecanoyl + CMP | cytosol | 2.7.8.5 | - | -
Phosphatidylglycerol synthase (n-C14:0) | Glycerol-3-phosphate + CDP-1,2-ditetradecanoylglycerol <-> CMP + Phosphatidylglycerophosphate ditetradecanoyl | cytosol | 2.7.8.5 | - | -
CDP-Diacylglycerol pyrophostatase (n-C16:0) | CDP-1,2-dihexadecanoylglycerol + H2O <-> CMP + H+ + 1,2-dihexadecanoyl-sn-glycerol 3-phosphate | cytosol | 3.6.1.26 | - | -
(E)-Octaprenyl-Diphosphate:Isopentenyl-Diphosphate Octaprenyltranstransferase | Isopentenyldiphosphate + Farnesylfarnesylgeraniol -> Solanesyl diphosphate + PPi + H+ | cytosol | 2.5.1.-, 2.5.1.84, 2.5.1.85 | - | -
OPPSYN-RXN | Solanesyl diphosphate + Isopentenyldiphosphate -> (2E,6E,10E,14E,18E,22E,26E,30E,34E)-3,7,11,15,19,23,27,31,35,39-decamethyltetraconta-2,6,10,14,18,22,26,30,34,38-decaen-1-yl diphosphate + PPi + H+ | cytosol | 2.5.1.- | - | -
undecaprenyl-diphosphate synthase | Isopentenyldiphosphate + (2E,6E,10E,14E,18E,22E,26E,30E,34E)-3,7,11,15,19,23,27,31,35,39-decamethyltetraconta-2,6,10,14,18,22,26,30,34,38-decaen-1-yl diphosphate -> PPi + H+ + Bactoprenyl diphosphate | cytosol | - | - | -
aminopeptidase (pro-gly) | L-Prolinylglycine + H2O -> Glycine + 2 H+ + L-Proline | cytosol | 3.4.11.2 | - | -
palmitoyl-UDP-glucosyltransferase (monoglucosyl) | UDP-glucose + 1,2-Diacyl-sn-glycerol dihexadecanoyl <-> UDP + Monoglucosyl-1,2 dipalmitoylglycerol | cytosol | - | - | -
palmitoyl-UDP-glucosyltransferase (diglucosyl) | UDP-glucose + Monoglucosyl-1,2 dipalmitoylglycerol <-> UDP + Diglucosyl-1,2 dipalmitoylglycerol | cytosol | - | - | -
Teichoic acid biosynthesis | CDPglycerol + N-Acetyl-beta-D-mannosaminyl-1,4-N-acetyl-D- glucosaminyldiphosphoundecaprenol -> CMP + Teichoic acid | cytosol | - | - | -
Sodium Pump | H2O [extracellular] + ATP [cytosol] + 2 K+ [extracellular] + 3 Na+ [extracellular] <-> ADP [cytosol] + Phosphate [cytosol] + H+ [cytosol] + 2 K+ [cytosol] + 3 Na+ [cytosol] | several | 3.6.3.9, 7.2.2.l | - | -
UTP:Sedoheptulose 7-phosphate 1-phosphotransferase | UTP + Sedoheptulose7-phosphate <-> UDP + H+ + Sedoheptulose 1,7-bisphosphate | cytosol | 2.7.1.11 | - | -
rxn41785_c | NAD + 2 Formate + 2 Oxidized-ferredoxins <-> NADH + 2 CO2 + H+ + 2 Reduced-ferredoxins | cytosol | 1.17.1.11 | - | -
rxn41598_c | 40 H2O + 40 ATP + N2 + 12 Reduced-ferredoxins <-> 40 ADP + 40 Phosphate + 2 NH3 + 26 H+ + 3 H2 + 12 Oxidized-ferredoxins | cytosol | 1.18.6.2 | - | -